One subsystem of Path2Models BMID000000141173, a genome-scale metabolic model of Methanococcus voltae (strain ATCC BAA-1334 / A3): 6 reactions and 9 genes.
The model assigns no subsystems; reactions are grouped by the KEGG pathway of their KEGG reaction, so a group may be only a fragment of its pathway. Arrows are two-way because the pipeline did not curate directions.

1. Phenylacetate:CoA ligase, EC 6.2.1.-, 6.2.1.30
   diphosphate(3-) + AMP + phenylacetyl-CoA(4-) <-> CoA + ATP + phenylacetate  (intracellular)
   Genes: Mvol_0885 or Mvol_1549 or Mvol_1708 or MetaCyc_GHV9_898_MONOMER or MetaCyc_GHV9_1593_MONOMER or MetaCyc_GHV9_1754_MONOMER

2. L-Phenylalanine:2-oxoglutarate aminotransferase, EC 2.6.1.1, 2.6.1.24, 2.6.1.42, 2.6.1.5, 2.6.1.57, 2.6.1.58, 2.6.1.60, 2.6.1.7, 2.6.1.9
   2-oxoglutarate + L-phenylalanine <-> keto-phenylpyruvate + L-glutamate  (intracellular)
   Genes: Mvol_0212 or Mvol_0758

3. L-phenylalanine:NAD+ oxidoreductase (deaminating), EC 1.4.1.20, 1.4.1.9
   H2O + NAD(+) + L-phenylalanine <-> H(+) + NADH(2-) + NH4(+) + keto-phenylpyruvate  (intracellular)
   Genes: Mvol_0212 or Mvol_0758

4. acetaldehyde:NAD+ oxidoreductase (CoA-acetylating), EC 1.2.1.10
   H(+) + NADH(2-) + acetyl-CoA(4-) <-> CoA + acetaldehyde + NAD(+)  (intracellular)
   Genes: MetaCyc_GHV9_1661_MONOMER

5. L-Phenylalanine:oxygen oxidoreductase (deaminating), EC 1.4.3.2
   H2O + dioxygen + L-phenylalanine <-> NH4(+) + keto-phenylpyruvate + hydrogen peroxide  (intracellular)
   Genes: Mvol_0212 or Mvol_0758

6. L-phenylalanine:pyruvate aminotransferase, EC 2.6.1.58
   pyruvate + L-phenylalanine <-> keto-phenylpyruvate + L-alanine zwitterion  (intracellular)
   Genes: Mvol_0212 or Mvol_0758

Subsystem: Phenylalanine metabolism